Pathway: Vancomycin resistance - Idiomarina sp. OT37-5b
KEGG pathway idt01502
Organism: Idiomarina sp. OT37-5b (Prokaryotes > Bacteria > other Gammaproteobacteria > Idiomarina)
Genes are placed on KEGG's reference pathway by orthology. The organism may not use every step.
Only part of this genome's gene assignments is listed here.
Class: Human Diseases > Drug resistance: antimicrobial

## Genes
C5610_01720: phospho-N-acetylmuramoyl-pentapeptide-transferase [K01000; EC 2.7.8.13]
alr (C5610_00200): alanine racemase [K01775; EC 5.1.1.1]
C5610_01745: D-alanine--D-alanine ligase [K01921; EC 6.3.2.4]
murF (C5610_01715): UDP-N-acetylmuramoyl-tripeptide--D-alanyl-D-alanine ligase [K01929; EC 6.3.2.10]
murG (C5610_01735): undecaprenyldiphospho-muramoylpentapeptide beta-N-acetylglucosaminyltransferase [K02563; EC 2.4.1.227]
